Glycosaminoglycan degradation in Escherichia coli O78:H11 (strain H10407 / ETEC)
Subsystem of Path2Models BMID000000142132, a genome-scale metabolic model of Escherichia coli O78:H11 (strain H10407 / ETEC). It holds 1 reaction and 1 gene.
The model assigns no subsystems; reactions are grouped by the KEGG pathway of their KEGG reaction, so a group may be only a fragment of its pathway. Arrows are two-way because the pipeline did not curate directions.

1. MNXR17580_i, EC 3.2.1.31
   H2O + MNXM9339 ⇌ D-glucopyranuronate + MNXM9322  (intracellular)
   Genes: ETEC_1651
   KEGG R07818